A KEGG organism pathway
Organism: Neisseria meningitidis M04-240196 (serogroup B) (Prokaryotes > Bacteria > Betaproteobacteria > Neisseria)
Projected from a reference pathway through KEGG orthologs, so not all of it need apply to this organism.

## Reaction sequence 1
Step 1: Acetyl-[acyl-carrier protein] + Malonyl-[acyl-carrier protein] => Acetoacetyl-[acp]. Acetyl-[acyl-carrier protein] + Malonyl-[acyl-carrier protein] <=> Acetoacetyl-[acp] + CO2 + Acyl-carrier protein (R04355, EC 2.3.1.179). Catalysed by 3-oxoacyl-[acyl-carrier-protein] synthase II: fabF (NMBM04240196_0228), NMBM04240196_0532.
Step 2: Acetoacetyl-[acp] => (3R)-3-Hydroxybutanoyl-[acyl-carrier protein]. (3R)-3-Hydroxybutanoyl-[acyl-carrier protein] + NADP+ <=> Acetoacetyl-[acp] + NADPH + H+ (R04533, EC 1.1.1.100). Catalysed by 3-oxoacyl-[acyl-carrier protein] reductase: fabG (NMBM04240196_1857).
Step 3: (3R)-3-Hydroxybutanoyl-[acyl-carrier protein] => But-2-enoyl-[acyl-carrier protein]. (3R)-3-Hydroxybutanoyl-[acyl-carrier protein] <=> But-2-enoyl-[acyl-carrier protein] + H2O (R04428, EC 4.2.1.59). Catalysed by 3-hydroxyacyl-[acyl-carrier-protein] dehydratase: fabZ (NMBM04240196_0186).
Step 4: But-2-enoyl-[acyl-carrier protein] => Butyryl-[acp]. Butyryl-[acp] + NAD+ <=> But-2-enoyl-[acyl-carrier protein] + NADH + H+ (R04429, EC 1.3.1.9). Catalysed by enoyl-[acyl-carrier protein] reductase I: fabI (NMBM04240196_0344). Alternatively: Butyryl-[acp] + NADP+ <=> But-2-enoyl-[acyl-carrier protein] + NADPH + H+ (R04430, EC 1.3.1.10). Catalysed by enoyl-[acyl-carrier protein] reductase I: fabI.
Step 5: Butyryl-[acp] + Malonyl-[acyl-carrier protein] => 3-Oxohexanoyl-[acp]. Butyryl-[acp] + Malonyl-[acyl-carrier protein] <=> 3-Oxohexanoyl-[acp] + CO2 + Acyl-carrier protein (R04952, EC 2.3.1.179). Catalysed by 3-oxoacyl-[acyl-carrier-protein] synthase II: fabF, NMBM04240196_0532.
Step 6: 3-Oxohexanoyl-[acp] => (3R)-3-Hydroxyhexanoyl-[acyl-carrier protein]. (3R)-3-Hydroxyhexanoyl-[acyl-carrier protein] + NADP+ <=> 3-Oxohexanoyl-[acp] + NADPH + H+ (R04953, EC 1.1.1.100). Catalysed by 3-oxoacyl-[acyl-carrier protein] reductase: fabG.
Step 7: (3R)-3-Hydroxyhexanoyl-[acyl-carrier protein] => trans-Hex-2-enoyl-[acp]. (3R)-3-Hydroxyhexanoyl-[acyl-carrier protein] <=> trans-Hex-2-enoyl-[acp] + H2O (R04954, EC 4.2.1.59). Catalysed by 3-hydroxyacyl-[acyl-carrier-protein] dehydratase: fabZ.
Step 8: trans-Hex-2-enoyl-[acp] => Hexanoyl-[acp]. Hexanoyl-[acp] + NAD+ <=> trans-Hex-2-enoyl-[acp] + NADH + H+ (R04955, EC 1.3.1.9). Catalysed by enoyl-[acyl-carrier protein] reductase I: fabI. Alternatively: Hexanoyl-[acp] + NADP+ <=> trans-Hex-2-enoyl-[acp] + NADPH + H+ (R04956, EC 1.3.1.10). Catalysed by enoyl-[acyl-carrier protein] reductase I: fabI.
Step 9: Hexanoyl-[acp] + Malonyl-[acyl-carrier protein] => 3-Oxooctanoyl-[acp]. Hexanoyl-[acp] + Malonyl-[acyl-carrier protein] <=> 3-Oxooctanoyl-[acp] + CO2 + Acyl-carrier protein (R04957, EC 2.3.1.179). Catalysed by 3-oxoacyl-[acyl-carrier-protein] synthase II: fabF, NMBM04240196_0532.
Step 10: 3-Oxooctanoyl-[acp] => (3R)-3-Hydroxyoctanoyl-[acyl-carrier protein]. (3R)-3-Hydroxyoctanoyl-[acyl-carrier protein] + NADP+ <=> 3-Oxooctanoyl-[acp] + NADPH + H+ (R04536, EC 1.1.1.100). Catalysed by 3-oxoacyl-[acyl-carrier protein] reductase: fabG.
Step 11: (3R)-3-Hydroxyoctanoyl-[acyl-carrier protein] => trans-Oct-2-enoyl-[acp]. (3R)-3-Hydroxyoctanoyl-[acyl-carrier protein] <=> trans-Oct-2-enoyl-[acp] + H2O (R04537, EC 4.2.1.59). Catalysed by 3-hydroxyacyl-[acyl-carrier-protein] dehydratase: fabZ.
Step 12: trans-Oct-2-enoyl-[acp] => Octanoyl-[acp]. Octanoyl-[acp] + NAD+ <=> trans-Oct-2-enoyl-[acp] + NADH + H+ (R04958, EC 1.3.1.9). Catalysed by enoyl-[acyl-carrier protein] reductase I: fabI. Alternatively: Octanoyl-[acp] + NADP+ <=> trans-Oct-2-enoyl-[acp] + NADPH + H+ (R04959, EC 1.3.1.10). Catalysed by enoyl-[acyl-carrier protein] reductase I: fabI.
Step 13: Octanoyl-[acp] + Malonyl-[acyl-carrier protein] => 3-Oxodecanoyl-[acp]. Octanoyl-[acp] + Malonyl-[acyl-carrier protein] <=> 3-Oxodecanoyl-[acp] + CO2 + Acyl-carrier protein (R04960, EC 2.3.1.179). Catalysed by 3-oxoacyl-[acyl-carrier-protein] synthase II: fabF, NMBM04240196_0532.
Step 14: 3-Oxodecanoyl-[acp] => (3R)-3-Hydroxydecanoyl-[acyl-carrier protein]. (3R)-3-Hydroxydecanoyl-[acyl-carrier protein] + NADP+ <=> 3-Oxodecanoyl-[acp] + NADPH (R04534, EC 1.1.1.100). Catalysed by 3-oxoacyl-[acyl-carrier protein] reductase: fabG.
Step 15: (3R)-3-Hydroxydecanoyl-[acyl-carrier protein] => trans-Dec-2-enoyl-[acp]. (3R)-3-Hydroxydecanoyl-[acyl-carrier protein] <=> trans-Dec-2-enoyl-[acp] + H2O (R04535, EC 4.2.1.59). Catalysed by 3-hydroxyacyl-[acyl-carrier-protein] dehydratase: fabZ.
Step 16: trans-Dec-2-enoyl-[acp] => Decanoyl-[acp]. Decanoyl-[acp] + NAD+ <=> trans-Dec-2-enoyl-[acp] + NADH + H+ (R04961, EC 1.3.1.9). Catalysed by enoyl-[acyl-carrier protein] reductase I: fabI. Alternatively: Decanoyl-[acp] + NADP+ <=> trans-Dec-2-enoyl-[acp] + NADPH + H+ (R04962, EC 1.3.1.10). Catalysed by enoyl-[acyl-carrier protein] reductase I: fabI.
Step 17: Decanoyl-[acp] + Malonyl-[acyl-carrier protein] => 3-Oxododecanoyl-[acp]. Decanoyl-[acp] + Malonyl-[acyl-carrier protein] <=> 3-Oxododecanoyl-[acp] + CO2 + Acyl-carrier protein (R04963, EC 2.3.1.179). Catalysed by 3-oxoacyl-[acyl-carrier-protein] synthase II: fabF, NMBM04240196_0532.
Step 18: 3-Oxododecanoyl-[acp] => (3R)-3-Hydroxydodecanoyl-[acyl-carrier protein]. (3R)-3-Hydroxydodecanoyl-[acyl-carrier protein] + NADP+ <=> 3-Oxododecanoyl-[acp] + NADPH + H+ (R04964, EC 1.1.1.100). Catalysed by 3-oxoacyl-[acyl-carrier protein] reductase: fabG.
Step 19: (3R)-3-Hydroxydodecanoyl-[acyl-carrier protein] => trans-Dodec-2-enoyl-[acp]. (3R)-3-Hydroxydodecanoyl-[acyl-carrier protein] <=> trans-Dodec-2-enoyl-[acp] + H2O (R04965, EC 4.2.1.59). Catalysed by 3-hydroxyacyl-[acyl-carrier-protein] dehydratase: fabZ.
Step 20: trans-Dodec-2-enoyl-[acp] => Dodecanoyl-[acyl-carrier protein]. Dodecanoyl-[acyl-carrier protein] + NAD+ <=> trans-Dodec-2-enoyl-[acp] + NADH + H+ (R04724, EC 1.3.1.9). Catalysed by enoyl-[acyl-carrier protein] reductase I: fabI. Alternatively: Dodecanoyl-[acyl-carrier protein] + NADP+ <=> trans-Dodec-2-enoyl-[acp] + NADPH + H+ (R04725, EC 1.3.1.10). Catalysed by enoyl-[acyl-carrier protein] reductase I: fabI.
Step 21: Dodecanoyl-[acyl-carrier protein] + Malonyl-[acyl-carrier protein] => 3-Oxotetradecanoyl-[acp]. Dodecanoyl-[acyl-carrier protein] + Malonyl-[acyl-carrier protein] <=> 3-Oxotetradecanoyl-[acp] + CO2 + Acyl-carrier protein (R04726, EC 2.3.1.179). Catalysed by 3-oxoacyl-[acyl-carrier-protein] synthase II: fabF, NMBM04240196_0532.
Step 22: 3-Oxotetradecanoyl-[acp] => (3R)-3-Hydroxytetradecanoyl-[acyl-carrier protein]. (3R)-3-Hydroxytetradecanoyl-[acyl-carrier protein] + NADP+ <=> 3-Oxotetradecanoyl-[acp] + NADPH + H+ (R04566, EC 1.1.1.100). Catalysed by 3-oxoacyl-[acyl-carrier protein] reductase: fabG.
Step 23: (3R)-3-Hydroxytetradecanoyl-[acyl-carrier protein] => trans-Tetradec-2-enoyl-[acp]. (3R)-3-Hydroxytetradecanoyl-[acyl-carrier protein] <=> trans-Tetradec-2-enoyl-[acp] + H2O (R04568, EC 4.2.1.59). Catalysed by 3-hydroxyacyl-[acyl-carrier-protein] dehydratase: fabZ.
Step 24: trans-Tetradec-2-enoyl-[acp] => Tetradecanoyl-[acp]. Tetradecanoyl-[acp] + NAD+ <=> trans-Tetradec-2-enoyl-[acp] + NADH + H+ (R04966, EC 1.3.1.9). Catalysed by enoyl-[acyl-carrier protein] reductase I: fabI. Alternatively: Tetradecanoyl-[acp] + NADP+ <=> trans-Tetradec-2-enoyl-[acp] + NADPH + H+ (R04967, EC 1.3.1.10). Catalysed by enoyl-[acyl-carrier protein] reductase I: fabI.
Step 25: Tetradecanoyl-[acp] + Malonyl-[acyl-carrier protein] => 3-Oxohexadecanoyl-[acp]. Tetradecanoyl-[acp] + Malonyl-[acyl-carrier protein] <=> 3-Oxohexadecanoyl-[acp] + CO2 + Acyl-carrier protein (R04968, EC 2.3.1.179). Catalysed by 3-oxoacyl-[acyl-carrier-protein] synthase II: fabF, NMBM04240196_0532.
Step 26: 3-Oxohexadecanoyl-[acp] => (3R)-3-Hydroxypalmitoyl-[acyl-carrier protein]. (3R)-3-Hydroxypalmitoyl-[acyl-carrier protein] + NADP+ <=> 3-Oxohexadecanoyl-[acp] + NADPH + H+ (R04543, EC 1.1.1.100). Catalysed by 3-oxoacyl-[acyl-carrier protein] reductase: fabG.
Step 27: (3R)-3-Hydroxypalmitoyl-[acyl-carrier protein] => trans-Hexadec-2-enoyl-[acp]. (3R)-3-Hydroxypalmitoyl-[acyl-carrier protein] <=> trans-Hexadec-2-enoyl-[acp] + H2O (R04544, EC 4.2.1.59). Catalysed by 3-hydroxyacyl-[acyl-carrier-protein] dehydratase: fabZ.
Step 28: trans-Hexadec-2-enoyl-[acp] => Hexadecanoyl-[acp]. Hexadecanoyl-[acp] + NAD+ <=> trans-Hexadec-2-enoyl-[acp] + NADH + H+ (R04969, EC 1.3.1.9). Catalysed by enoyl-[acyl-carrier protein] reductase I: fabI. Alternatively: Hexadecanoyl-[acp] + NADP+ <=> trans-Hexadec-2-enoyl-[acp] + NADPH + H+ (R04970, EC 1.3.1.10). Catalysed by enoyl-[acyl-carrier protein] reductase I: fabI.

## Reaction sequence 2 (genes listed for only part of it)
Step 1: Acetyl-CoA => Malonyl-CoA. ATP + Acetyl-CoA + HCO3- <=> ADP + Orthophosphate + Malonyl-CoA (R00742, EC 6.4.1.2). Catalysed by acetyl-CoA carboxylase, biotin carboxylase subunit: accC (NMBM04240196_1800); acetyl-CoA carboxylase carboxyl transferase subunit alpha: accA (NMBM04240196_1023); acetyl-CoA carboxylase carboxyl transferase subunit beta: accD (NMBM04240196_1488); acetyl-CoA carboxylase biotin carboxyl carrier protein: accB (NMBM04240196_1799).
Step 2: Malonyl-CoA => Malonyl-[acyl-carrier protein]. Malonyl-CoA + Acyl-carrier protein <=> CoA + Malonyl-[acyl-carrier protein] (R01626, EC 2.3.1.39). Catalysed by [acyl-carrier-protein] S-malonyltransferase: fabD (NMBM04240196_1854).
Step 3: From the substrate of step 1: Acetyl-CoA => Acetyl-[acyl-carrier protein]. Reaction R01624. No gene is listed for this step.
Step 4: Acetyl-[acyl-carrier protein] + Malonyl-[acyl-carrier protein] => Acetoacetyl-[acp]. Reaction R04355 (fabF, NMBM04240196_0532), as in step 1 of reaction sequence 1.
- Alternative to steps 3-4: Acetyl-CoA + Malonyl-[acyl-carrier protein] => Acetoacetyl-[acp]. Acetyl-CoA + Malonyl-[acyl-carrier protein] <=> Acetoacetyl-[acp] + CoA + CO2 (R10707, EC 2.3.1.180). Catalysed by 3-oxoacyl-[acyl-carrier-protein] synthase III: fabH (NMBM04240196_1852).

## Further reactions
- Hexadecanoic acid => Palmitoyl-CoA. ATP + Hexadecanoic acid + CoA <=> AMP + Palmitoyl-CoA + Diphosphate (R01280, EC 6.2.1.3). Catalysed by long-chain-fatty-acid---CoA ligase: fadD (NMBM04240196_0674), NMBM04240196_0925.
- Hexadecanoyl-[acp] => 3-Oxostearoyl-[acp]. Hexadecanoyl-[acp] + Malonyl-[acyl-carrier protein] <=> 3-Oxostearoyl-[acp] + Acyl-carrier protein + CO2 (R07762, EC 2.3.1.179). Catalysed by 3-oxoacyl-[acyl-carrier-protein] synthase II: fabF, NMBM04240196_0532.
- 3-Oxostearoyl-[acp] => (3R)-3-Hydroxyoctadecanoyl-[acyl-carrier protein]. 3-Oxostearoyl-[acp] + NADPH + H+ <=> (3R)-3-Hydroxyoctadecanoyl-[acyl-carrier protein] + NADP+ (R07763, EC 1.1.1.100). Catalysed by 3-oxoacyl-[acyl-carrier protein] reductase: fabG.
- (3R)-3-Hydroxyoctadecanoyl-[acyl-carrier protein] => (2E)-Octadecenoyl-[acp]. (3R)-3-Hydroxyoctadecanoyl-[acyl-carrier protein] <=> (2E)-Octadecenoyl-[acp] + H2O (R07764, EC 2.3.1.-, 4.2.1.-). Catalysed by 3-hydroxyacyl-[acyl-carrier-protein] dehydratase: fabZ.
- (2E)-Octadecenoyl-[acp] => Octadecanoyl-[acyl-carrier protein]. (2E)-Octadecenoyl-[acp] + NADH + H+ <=> Octadecanoyl-[acyl-carrier protein] + NAD+ (R07765, EC 1.3.1.9). Catalysed by enoyl-[acyl-carrier protein] reductase I: fabI.

The pathway described above: Fatty acid metabolism - Neisseria meningitidis M04-240196 (serogroup B)
KEGG pathway nmq01212
Class: Pathway map

## Modules complete in this genome
- beta-Oxidation, acyl-CoA synthesis (M00086)
- Fatty acid biosynthesis, initiation (M00082)
- Fatty acid biosynthesis, elongation (M00083)
